eiAC560 (shakyawar/SupplMaterial_PhD): Cofactor and Prosthetic Group Biosynthesis
Organism: Leishmania major strain Friedlin
20 reactions and 16 genes.
The model file names no subsystems; reactions are grouped by the subsystem or pathway that their identifiers have in BiGG, VMH, KEGG or MetaCyc, so a group may be only a fragment of its pathway.

reaction | equation | compartment | EC | gene rule | PMID
Glutamyl-tRNA synthetase | tRNA Glu + L Glutamate + ATP => AMP + Diphosphate + L Glutamyl tRNA Glu | cytoplasm | 6.1.1.17 | LmjF30.3240 | -
Pantothenate kinase | R Pantothenate + ATP => ADP + H + D 4 Phosphopantothenate | cytoplasm | 2.7.1.33 | LmjF28.0140 | -
3-Dimethylubiquinonol 3-methyltransferase | S Adenosyl L methionine + 2 Octaprenyl 3 methyl 5 hydroxy 6 methoxy 1 4 benzoquinol => Ubiquinol 8 + S Adenosyl L homocysteine + H | cytoplasm | 2.1.1.64 | LmjF35.4250 | -
Pyridoxine kinase | Pyridoxine + ATP => Pyridoxine 5 phosphate + ADP + H | cytoplasm | 2.7.1.35 | LmjF30.1250 | -
NAD kinase | ATP + NAD+ => ADP + NADP+ + H | cytoplasm | 2.7.1.23 | LmjF06.0460 | -
Dephospho-CoA kinase | Dephospho CoA + ATP => ADP + H + CoA | cytoplasm | 2.7.1.24 | LmjF22.1530 | -
4-Hydroxy-L-threonine synthase | H2O + O Phospho 4 hydroxy L threonine => 4 Hydroxy L threonine + Phosphate | cytoplasm | 4.2.3.1 | LmjF14.0350 | -
Pyridoxal kinase | Pyridoxal + ATP => Pyridoxal 5 phosphate + ADP + 2 H | cytoplasm | 2.7.1.35 | LmjF30.1250 | -
Dihydrofolate synthase | L Glutamate + ATP + Dihydropteroate => 7 8 Dihydrofolate + ADP + Phosphate + H | cytoplasm | 6.3.2.12 | LmjF36.2610 | -
Dihydrofolate reductase | Nicotinamide adenine dinucleotide phosphate reduced + 7 8 Dihydrofolate + H <=> 5 6 7 8 Tetrahydrofolate + NADP+ | cytoplasm | 1.5.1.3 | LmjF06.0860 | -
Pyridoxamine kinase | Pyridoxamine + ATP => Pyridoxamine 5 phosphate + ADP + H | cytoplasm | 2.7.1.35 | LmjF30.1250 | -
2-octaprenyl-6-hydroxyphenol methylase | 2 Octaprenyl 6 hydroxyphenol + S Adenosyl L methionine => 2 Octaprenyl 6 methoxyphenol + S Adenosyl L homocysteine + H | cytoplasm | 2.1.1.64 | LmjF35.4250 | -
Isopentenyl-diphosphate D-isomerase | Isopentenyl diphosphate <=> Dimethylallyl diphosphate | cytoplasm | 5.3.3.2 | LmjF35.5330 | -
Dimethylallyltranstransferase | Isopentenyl diphosphate + Dimethylallyl diphosphate => Geranyl diphosphate + Diphosphate | cytoplasm | 2.5.1.1 | LmjF22.1360 | -
Geranyltranstransferase | Isopentenyl diphosphate + Geranyl diphosphate => Diphosphate + Farnesyl diphosphate | cytoplasm | 2.5.1.10 | LmjF22.1360 | -
Coproporphyrinogen oxidase (O2 required) | O2 + Coproporphyrinogen III + 2 H => Protoporphyrinogen IX + 2 H2O + 2 CO2 | cytoplasm | 1.3.3.3 | LmjF06.1270 | -
Protoporphyrinogen oxidase (aerobic) | 1.5 O2 + Protoporphyrinogen IX => Protoporphyrin + 3 H2O | cytoplasm | 1.3.3.4 | LmjF06.1280 | -
Ferrochelatase | Protoporphyrin + Fe2 => H + Protoheme | cytoplasm | 4.99.1.1 | LmjF17.1460 | -
Phosphopantothenoylcysteine decarboxylase | N R 4 Phosphopantothenoyl L cysteine + H => Pantetheine 4 phosphate + CO2 | cytoplasm | 4.1.1.36 | LmjF30.1540 | -
Glutathione synthetase | Glycine + ATP + gamma L Glutamyl L cysteine => Reduced glutathione + ADP + Phosphate + H | cytoplasm | 6.3.2.3 | LmjF14.0910 | -